A KEGG organism pathway
Organism: Brevundimonas sp. GW460-12-10-14-LB2 (Prokaryotes > Bacteria > Alphaproteobacteria > Brevundimonas)
Projected from a reference pathway through KEGG orthologs, so not all of it need apply to this organism.

Reaction sequence 1
1) L-Tyrosine <=> 3-(4-Hydroxyphenyl)pyruvate. L-Tyrosine + 2-Oxoglutarate <=> 3-(4-Hydroxyphenyl)pyruvate + L-Glutamate (R00734, EC 2.6.1.1, 2.6.1.9). Catalysed by aspartate aminotransferase: A4249_04685; histidinol-phosphate aminotransferase: A4249_11455.
2) 3-(4-Hydroxyphenyl)pyruvate => Homogentisate. 3-(4-Hydroxyphenyl)pyruvate + Oxygen <=> Homogentisate + CO2 (R02521, EC 1.13.11.27). Catalysed by 4-hydroxyphenylpyruvate dioxygenase: A4249_11205.
3) Homogentisate => 4-Maleylacetoacetate. Homogentisate + Oxygen <=> 4-Maleylacetoacetate (R02519, EC 1.13.11.5). Catalysed by homogentisate 1,2-dioxygenase: A4249_10760.
4) 4-Maleylacetoacetate <=> 4-Fumarylacetoacetate (R03181, EC 5.2.1.2). Catalysed by maleylacetoacetate isomerase: A4249_12100.
5) 4-Fumarylacetoacetate => Acetoacetate + Fumarate. Acetoacetate + Fumarate <=> 4-Fumarylacetoacetate + H2O (R01364, EC 3.7.1.2). Catalysed by fumarylacetoacetate (FAA) hydrolase: A4249_11230.

Further reactions
* Tyramine => 4-Hydroxyphenylacetaldehyde. Tyramine + H2O + Oxygen <=> 4-Hydroxyphenylacetaldehyde + Ammonia + Hydrogen peroxide (R02382, EC 1.4.3.4). Catalysed by monoamine oxidase: A4249_15000.
* 3-Fumarylpyruvate => Pyruvate + Fumarate. 3-Fumarylpyruvate + H2O <=> Fumarate + Pyruvate (R01085, EC 3.7.1.20). Catalysed by fumarylpyruvate hydrolase: A4249_12095.
* Succinate semialdehyde => Succinate. Succinate semialdehyde + NAD+ + H2O <=> Succinate + NADH + H+ (R00713, EC 1.2.1.16). Catalysed by succinate-semialdehyde dehydrogenase / glutarate-semialdehyde dehydrogenase: gabD (A4249_14765), A4249_12770.
* Succinate semialdehyde => Succinate. Succinate semialdehyde + NADP+ + H2O <=> Succinate + NADPH + H+ (R00714, EC 1.2.1.16, 1.2.1.79). Catalysed by succinate-semialdehyde dehydrogenase / glutarate-semialdehyde dehydrogenase: gabD, A4249_12770.
* Dopamine => 3,4-Dihydroxyphenylacetaldehyde. Dopamine + H2O + Oxygen <=> 3,4-Dihydroxyphenylacetaldehyde + Ammonia + Hydrogen peroxide (R04300, EC 1.4.3.4). Catalysed by monoamine oxidase: A4249_15000.
* 3-Methoxytyramine => 3-Methoxy-4-hydroxyphenylacetaldehyde. 3-Methoxytyramine + H2O + Oxygen <=> 3-Methoxy-4-hydroxyphenylacetaldehyde + Hydrogen peroxide + Ammonia (R04890, EC 1.4.3.4). Catalysed by monoamine oxidase: A4249_15000.
* L-Noradrenaline => 3,4-Dihydroxymandelaldehyde. L-Noradrenaline + H2O + Oxygen <=> 3,4-Dihydroxymandelaldehyde + Ammonia + Hydrogen peroxide (R02532, EC 1.4.3.4). Catalysed by monoamine oxidase: A4249_15000.
* L-Normetanephrine => 3-Methoxy-4-hydroxyphenylglycolaldehyde. L-Normetanephrine + H2O + Oxygen <=> 3-Methoxy-4-hydroxyphenylglycolaldehyde + Ammonia + Hydrogen peroxide (R04893, EC 1.4.3.4). Catalysed by monoamine oxidase: A4249_15000.
* L-Adrenaline => 3,4-Dihydroxymandelaldehyde. L-Adrenaline + H2O + Oxygen <=> 3,4-Dihydroxymandelaldehyde + Methylamine + Hydrogen peroxide (R02919, EC 1.4.3.4). Catalysed by monoamine oxidase: A4249_15000.
* L-Metanephrine => 3-Methoxy-4-hydroxyphenylglycolaldehyde. L-Metanephrine + H2O + Oxygen <=> 3-Methoxy-4-hydroxyphenylglycolaldehyde + Hydrogen peroxide + Methylamine (R04894, EC 1.4.3.4). Catalysed by monoamine oxidase: A4249_15000.
* 3,4-Dihydroxyphenylethyleneglycol <=> 3,4-Dihydroxymandelaldehyde. 3,4-Dihydroxyphenylethyleneglycol + NAD+ <=> 3,4-Dihydroxymandelaldehyde + NADH + H+ (R04880, EC 1.1.1.1). Catalysed by S-(hydroxymethyl)glutathione dehydrogenase / alcohol dehydrogenase: A4249_00420.

This pathway is Tyrosine metabolism - Brevundimonas sp. GW460-12-10-14-LB2.
KEGG pathway brg00350
Class: Metabolism > Amino acid metabolism
